Glycine, serine and threonine metabolism in Mycoplasma suis (strain Illinois)
Subsystem of Path2Models BMID000000140232, a genome-scale metabolic model of Mycoplasma suis (strain Illinois). It holds 1 reaction and 1 gene.
The model assigns no subsystems; reactions are grouped by the KEGG pathway of their KEGG reaction, so a group may be only a fragment of its pathway. Arrows are two-way because the pipeline did not curate directions.

1. 2-Phospho-D-glycerate 2,3-phosphomutase, EC 5.4.2.1, 5.4.2.4
   3-phospho-D-glycerate ⇌ 2-phospho-D-glycerate  (intracellular)
   Genes: MSU_0072